Pathway: Toluene degradation - Calothrix sp. PCC 6303
KEGG pathway calt00623
Organism: Calothrix sp. PCC 6303 (Prokaryotes > Bacteria > Cyanobacteriota > Calothrix)
Derived from the reference map by orthology, which does not show that the pathway is active here.
Class: Metabolism > Xenobiotics biodegradation and metabolism

Reactions
  3-Chloro-2-methyldienelactone => 3-Chloro-2-methylmaleylacetate. 3-Chloro-2-methyldienelactone + H2O <=> 3-Chloro-2-methylmaleylacetate (R09220, EC 3.1.1.45). Catalysed by carboxymethylenebutenolidase: Cal6303_3217, Cal6303_3441, Cal6303_1875, Cal6303_2081.
  2-Chloro-5-methyl-cis-dienelactone => 2-Chloro-5-methylmaleylacetate. 2-Chloro-5-methyl-cis-dienelactone + H2O <=> 2-Chloro-5-methylmaleylacetate (R09222, EC 3.1.1.45). Catalysed by carboxymethylenebutenolidase: Cal6303_3217, Cal6303_3441, Cal6303_1875, Cal6303_2081.
